Pathway: Valine, leucine and isoleucine biosynthesis - Methylosinus sp. 3S-1
KEGG pathway myss00290
Organism: Methylosinus sp. 3S-1 (Prokaryotes > Bacteria > Alphaproteobacteria > Methylosinus)
Projected from a reference pathway through KEGG orthologs, so not all of it need apply to this organism.
Only part of this genome's gene assignments is listed here.
Class: Metabolism > Amino acid metabolism

Reactions:
Pyruvate => (S)-2-Acetolactate. (S)-2-Acetolactate + CO2 <=> 2 Pyruvate (R00226, EC 2.2.1.6). Catalysed by acetolactate synthase I/III small subunit: ilvN (Ms3S1_13570).
2-Oxobutanoate => (S)-2-Aceto-2-hydroxybutanoate. Pyruvate + 2-Oxobutanoate <=> (S)-2-Aceto-2-hydroxybutanoate + CO2 (R08648, EC 2.2.1.6). Catalysed by acetolactate synthase I/III small subunit: ilvN.
(R)-2-Methylmalate => 2-Methylmaleate. (R)-2-Methylmalate <=> 2-Methylmaleate + H2O (R03896, EC 4.2.1.35). Catalysed by 3-isopropylmalate/(R)-2-methylmalate dehydratase small subunit: leuD (Ms3S1_26240).
2-Methylmaleate => D-erythro-3-Methylmalate. 2-Methylmaleate + H2O <=> D-erythro-3-Methylmalate (R03898, EC 4.2.1.35). Catalysed by 3-isopropylmalate/(R)-2-methylmalate dehydratase small subunit: leuD.
D-erythro-3-Methylmalate => 2-Oxobutanoate. 2-Oxobutanoate + CO2 + NADH + H+ <=> D-erythro-3-Methylmalate + NAD+ (R00994, EC 1.1.1.85). Catalysed by 3-isopropylmalate dehydrogenase: leuB (Ms3S1_37350).
alpha-Isopropylmalate <=> 2-Isopropylmaleate. alpha-Isopropylmalate <=> 2-Isopropylmaleate + H2O (R03968, EC 4.2.1.33). Catalysed by 3-isopropylmalate/(R)-2-methylmalate dehydratase small subunit: leuD.
(2R,3S)-3-Isopropylmalate <=> 2-Isopropylmaleate. (2R,3S)-3-Isopropylmalate <=> 2-Isopropylmaleate + H2O (R04001, EC 4.2.1.33). Catalysed by 3-isopropylmalate/(R)-2-methylmalate dehydratase small subunit: leuD.
(2R,3S)-3-Isopropylmalate <=> (2S)-2-Isopropyl-3-oxosuccinate. (2R,3S)-3-Isopropylmalate + NAD+ <=> (2S)-2-Isopropyl-3-oxosuccinate + NADH + H+ (R04426, EC 1.1.1.85). Catalysed by 3-isopropylmalate dehydrogenase: leuB.
